One subsystem of Path2Models BMID000000142093, a genome-scale metabolic model of Escherichia coli O104:H4 (strain 2011C-3493): 23 reactions and 26 genes.
The model assigns no subsystems; reactions are grouped by the KEGG pathway of their KEGG reaction, so a group may be only a fragment of its pathway. Arrows are two-way because the pipeline did not curate directions.

1. selenophosphate:L-seryl-tRNASec selenium transferase, EC 2.9.1.1
   H(+) + phosphate + L-selenocysteinyl-tRNA(Sec) ⇌ selenophosphate + L-seryl-tRNA(Sec)  (intracellular)
   Genes: O3K_00890

2. L-serine:tRNASec ligase (AMP-forming), EC 6.1.1.11
   H(+) + ATP + L-serine + tRNA(Sec) ⇌ diphosphate(3-) + AMP + L-seryl-tRNA(Sec)  (intracellular)
   Genes: O3K_16885

3. L-glutamate:tRNA(Glu) ligase (AMP-forming), EC 6.1.1.17, 6.1.1.24
   ATP + L-glutamate + tRNA(Glu) ⇌ diphosphate(3-) + AMP + L-glutamyl-tRNA(Glu)  (intracellular)
   Genes: O3K_07390

4. L-Isoleucine:tRNA(Ile) ligase (AMP-forming), EC 6.1.1.5
   H(+) + diphosphate(3-) + AMP + L-isoleucyl-tRNA(Ile) ⇌ L-isoleucine zwitterion + ATP + tRNA(Ile)  (intracellular)
   Genes: O3K_21420

5. L-Asparagine:tRNA(Asn) ligase (AMP-forming), EC 6.1.1.22
   H(+) + diphosphate(3-) + AMP + Asn-tRNA(Asn) ⇌ L-asparagine zwitterion + ATP + tRNA(Asn)  (intracellular)
   Genes: O3K_16690

6. L-Histidine:tRNA(His) ligase (AMP-forming), EC 6.1.1.21
   H(+) + diphosphate(3-) + AMP + L-histidyl-tRNA(His) ⇌ L-histidine zwitterion + ATP + tRNA(His)  (intracellular)
   Genes: O3K_06845

7. L-Phenylalanine:tRNA(Ala) ligase (AMP-forming), EC 6.1.1.20
   H(+) + diphosphate(3-) + AMP + L-phenylalanyl-tRNA(Phe) ⇌ ATP + tRNA(Phe) + L-phenylalanine  (intracellular)
   Genes: O3K_11410 or O3K_11415

8. L-Arginine:tRNA(Arg) ligase (AMP-forming), EC 6.1.1.19
   2 H(+) + diphosphate(3-) + AMP + Arg-tRNA(Arg) ⇌ ATP + L-argininium(1+) + tRNA(Arg)  (intracellular)
   Genes: O3K_10225

9. L-Glutamine:tRNA(Gln) ligase (AMP-forming), EC 6.1.1.18
   H(+) + diphosphate(3-) + AMP + Gln-tRNA(Gln) ⇌ ATP + L-glutamine zwitterion + tRNA(Gln)  (intracellular)
   Genes: O3K_18240

10. L-Cysteine:tRNA(Cys) ligase (AMP-forming), EC 6.1.1.16
   H(+) + ATP + L-cysteine zwitterion + tRNA(Cys) ⇌ diphosphate(3-) + AMP + L-cysteinyl-tRNA(Cys)  (intracellular)
   Genes: O3K_18870

11. glycine:tRNA(Gly) ligase (AMP-forming), EC 6.1.1.14
   H(+) + diphosphate(3-) + AMP + glycyl-tRNA(Gly) ⇌ glycine + ATP + tRNA(Gly)  (intracellular)
   Genes: O3K_01065 or O3K_01070

12. L-Aspartate:tRNA(Asp) ligase (AMP-forming), EC 6.1.1.12, 6.1.1.23
   ATP + L-aspartate(1-) + tRNA(Asp) ⇌ diphosphate(3-) + AMP + L-aspartyl-tRNA(Asn)  (intracellular)
   Genes: O3K_10600

13. L-Serine:tRNA(Ser) ligase (AMP-forming), EC 6.1.1.11
   H(+) + diphosphate(3-) + AMP + L-seryl-tRNA(Ser) ⇌ ATP + L-serine + tRNA(Ser)  (intracellular)
   Genes: O3K_16885

14. L-Methionine:tRNAMet ligase (AMP-forming), EC 6.1.1.10
   H(+) + diphosphate(3-) + AMP + Met-tRNA(Met) ⇌ ATP + L-methionine zwitterion + tRNA(Met)  (intracellular)
   Genes: O3K_08875

15. L-Valine:tRNAVal ligase (AMP-forming), EC 6.1.1.9
   H(+) + diphosphate(3-) + AMP + L-valyl-tRNA(Val) ⇌ L-valine zwitterion + ATP + tRNA(Val)  (intracellular)
   Genes: O3K_22350

16. L-Alanine:tRNA(Ala) ligase (AMP-forming), EC 6.1.1.7
   H(+) + diphosphate(3-) + AMP + Ala-tRNA(Ala) ⇌ ATP + L-alanine zwitterion + tRNA(Ala)  (intracellular)
   Genes: O3K_06095

17. L-Lysine:tRNALys ligase (AMP-forming), EC 6.1.1.6
   H(+) + ATP + L-lysinium(1+) + MNXM95609 ⇌ diphosphate(3-) + AMP + L-lysyl-tRNA(Lys)  (intracellular)
   Genes: O3K_05015 or O3K_22855 or O3K_23225

18. L-Leucine:tRNA(Leu) ligase (AMP-forming), EC 6.1.1.4
   H(+) + diphosphate(3-) + AMP + Leu-tRNA(Leu) ⇌ L-leucine zwitterion + ATP + tRNA(Leu)  (intracellular)
   Genes: O3K_18380

19. L-Threonine:tRNA(Thr) ligase (AMP-forming), EC 6.1.1.3
   H(+) + diphosphate(3-) + AMP + L-threonyl-tRNA(Thr) ⇌ L-threonine zwitterion + ATP + tRNA(Thr)  (intracellular)
   Genes: O3K_11390

20. L-Tryptophan -tRNA(Trp) ligase (AMP-forming), EC 6.1.1.2
   H(+) + diphosphate(3-) + AMP + L-tryptophyl-tRNA(Trp) ⇌ ATP + tRNA(Trp) + L-tryptophan zwitterion  (intracellular)
   Genes: O3K_02150

21. L-Tyrosine:tRNA(Tyr) ligase (AMP-forming), EC 6.1.1.1
   H(+) + diphosphate(3-) + AMP + L-tyrosyl-tRNA(Tyr) ⇌ ATP + L-tyrosine zwitterion + tRNA(Tyr)  (intracellular)
   Genes: O3K_12045

22. L-proline:tRNA(Pro) ligase (AMP-forming), EC 6.1.1.15
   H(+) + diphosphate(3-) + AMP + L-prolyl-tRNA(Pro) ⇌ L-proline + ATP + tRNA(Pro)  (intracellular)
   Genes: O3K_20585

23. 10-Formyltetrahydrofolate:L-methionyl-tRNA N-formyltransferase, EC 2.1.2.9
   (6S)-5,6,7,8-tetrahydrofolate + N-formylmethionyl-tRNA(fMet) ⇌ 10-formyltetrahydrofolate(2-) + Met-tRNA(Met)  (intracellular)
   Genes: O3K_02565

Genes: O3K_00890, O3K_02565, O3K_07390, O3K_21420, O3K_16690, O3K_06845, O3K_11410, O3K_11415, O3K_10225, O3K_18240, O3K_18870, O3K_01065, O3K_01070, O3K_10600, O3K_16885, O3K_08875, O3K_22350, O3K_06095, O3K_05015, O3K_22855, O3K_23225, O3K_18380, O3K_11390, O3K_02150, O3K_12045, O3K_20585

Subsystem: Aminoacyl-tRNA biosynthesis